One subsystem of Cupriavidus_1 (cgj-tang/MAMBO_MCMC_run), a genome-scale metabolic model of an organism or community that the file does not name: 38 reactions and 47 genes.
The model file names no subsystems; reactions are grouped by the subsystem or pathway that their identifiers have in BiGG, VMH, KEGG or MetaCyc, so a group may be only a fragment of its pathway.

1. ATP:nucleoside-diphosphate phosphatransferase, EC 2.7.4.6
   ATP + UDP <=> ADP + UTP  (cytosol_0)
   Genes: kb|g.1152.peg.1496

2. UTP:ammonia ligase(ADP-forming), EC 6.3.4.2
   ATP + NH3 + UTP <=> ADP + Phosphate + CTP + 2 H+  (cytosol_0)
   Genes: kb|g.1152.peg.156

3. ATP:nucleoside-diphosphate phosphatransferase, EC 2.7.4.6
   ATP + CDP <=> ADP + CTP  (cytosol_0)
   Genes: kb|g.1152.peg.1496

4. CTP aminohydrolase, EC 3.5.4.13
   H2O + CTP + H+ => NH3 + UTP  (cytosol_0)
   Genes: kb|g.1152.peg.2826

5. UTP:ammonia ligase(ADP-forming), EC 6.3.4.2
   H2O + ATP + L-Glutamine + UTP => ADP + Phosphate + L-Glutamate + CTP + 2 H+  (cytosol_0)
   Genes: kb|g.1152.peg.156

6. Cytidine:orthophosphate alpha-D-ribosyltransferase, EC 2.4.2.2
   Phosphate + H+ + Cytidine <=> Cytosine + Ribose 1-phosphate  (cytosol_0)
   Genes: kb|g.1152.peg.4031

7. Cytosine aminohydrolase, EC 3.5.4.1
   H2O + H+ + Cytosine => NH3 + Uracil  (cytosol_0)
   Genes: (kb|g.1152.peg.83) or (kb|g.1152.peg.5532)

8. UMP:pyrophosphate phosphoribosyltransferase, EC 2.4.2.9
   Uracil + PRPP => PPi + UMP  (cytosol_0)
   Genes: ((kb|g.1152.peg.5966) or (kb|g.1152.peg.2935) or (kb|g.1152.peg.597)) and (kb|g.1152.peg.2935)

9. ATP:nucleoside-phosphate phosphotransferase, EC 2.7.4.14, 2.7.4.22, 2.7.4.4
   ATP + UMP <=> ADP + UDP  (cytosol_0)
   Genes: kb|g.1152.peg.1300

10. Uracil hydro-lyase (adding D-ribose 5-phosphate), EC 3.2.-.-, 4.2.1.70
   Uracil + ribose-5-phosphate => H2O + Pseudouridine 5'-phosphate  (cytosol_0)
   Genes: (((kb|g.1152.peg.2476) or (kb|g.1152.peg.1477)) and (kb|g.1152.peg.1178)) or (unknown gene and (kb|g.1152.peg.2295) and (kb|g.1152.peg.2134) and (kb|g.1152.peg.110) and (kb|g.1152.peg.1153) and (kb|g.1152.peg.2915))

11. Uridine:orthophosphate ribosyltransferase, EC 2.4.2.2, 2.4.2.3
   Phosphate + H+ + Uridine <=> Uracil + Ribose 1-phosphate  (cytosol_0)
   Genes: kb|g.1152.peg.4031

12. deoxyuridine:orthophosphate 2-deoxy-D-ribosyltransferase, EC 2.4.2.1, 2.4.2.23, 2.4.2.3
   Phosphate + H+ + Deoxyuridine <=> Uracil + deoxyribose-1-phosphate  (cytosol_0)
   Genes: kb|g.1152.peg.4031

13. Thymidine:orthophosphate deoxyribosyltransferase, EC 2.4.2.2, 2.4.2.4
   Phosphate + H+ + Thymidine <=> Thymine + deoxyribose-1-phosphate  (cytosol_0)
   Genes: kb|g.1152.peg.1692

14. P1,P4-Bis(5'-nucleosyl)-tetraphosphate nucleotidohydrolase, EC 3.6.1.17
   H2O + UppppU => UTP + UMP  (cytosol_0)
   Genes: kb|g.1152.peg.6413

15. ATP:CMP phosphotransferase, EC 2.7.4.14, 2.7.4.25
   ATP + dCMP <=> ADP + dCDP  (cytosol_0)
   Genes: kb|g.1152.peg.390

16. ATP:nucleoside-diphosphate phosphatransferase, EC 2.7.4.6
   ATP + dCDP <=> ADP + dCTP  (cytosol_0)
   Genes: kb|g.1152.peg.1496

17. dCTP aminohydrolase, EC 3.5.4.13
   H2O + H+ + dCTP => NH3 + dUTP  (cytosol_0)
   Genes: kb|g.1152.peg.2826

18. ATP:nucleoside-diphosphate phosphatransferase, EC 2.7.4.6
   ATP + dUDP <=> ADP + dUTP  (cytosol_0)
   Genes: kb|g.1152.peg.1496

19. dUTP nucleotidohydrolase, EC 3.6.1.19, 3.6.1.23
   H2O + dUTP => PPi + dUMP  (cytosol_0)
   Genes: kb|g.1152.peg.2586

20. 5,10-Methylenetetrahydrofolate:dUMP C-methyltransferase, EC 2.1.1.45
   5-10-Methylenetetrahydrofolate + dUMP => dTMP + Dihydrofolate  (cytosol_0)
   Genes: kb|g.1152.peg.2225

21. ATP:dTMP phosphotransferase, EC 2.7.4.12, 2.7.4.13, 2.7.4.9
   ATP + dTMP <=> ADP + dTDP  (cytosol_0)
   Genes: (kb|g.1152.peg.2474) or (kb|g.1152.peg.1932) or (kb|g.1152.peg.393)

22. ATP:nucleoside-diphosphate phosphatransferase, EC 2.7.4.6
   ATP + dTDP <=> ADP + TTP  (cytosol_0)
   Genes: kb|g.1152.peg.1496

23. 5'-nucleotidase (dUMP), EC 3.1.3.5
   H2O + dUMP => Phosphate + H+ + Deoxyuridine  (cytosol_0)
   Genes: (kb|g.1152.peg.4984) or (kb|g.1152.peg.1351)

24. ATP:dTMP phosphotransferase, EC 2.7.4.4, 2.7.4.9
   ATP + dUMP <=> ADP + dUDP  (cytosol_0)
   Genes: kb|g.1152.peg.1300

25. (S)-Dihydroorotate:oxygen oxidoreductase, EC 1.3.3.1, 1.3.98.1
   O2 + S-Dihydroorotate => H2O2 + Orotate  (cytosol_0)
   Genes: kb|g.1152.peg.777

26. Orotidine-5'-phosphate:pyrophosphate phosphoribosyltransferase, EC 2.4.2.10
   PRPP + Orotate => PPi + Orotidylic acid  (cytosol_0)
   Genes: kb|g.1152.peg.5452

27. Orotidine-5'-phosphate carboxy-lyase, EC 4.1.1.23
   H+ + Orotidylic acid => CO2 + UMP  (cytosol_0)
   Genes: kb|g.1152.peg.2700

28. ATP:CMP phosphotransferase, EC 2.7.4.14, 2.7.4.25
   ATP + CMP <=> ADP + CDP  (cytosol_0)
   Genes: kb|g.1152.peg.390

29. 2'-Deoxycytidine diphosphate:oxidized-thioredoxin 2'-oxidoreductase, EC 1.17.4.1
   CDP + trdrd => H2O + dCDP + trdox  (cytosol_0)
   Genes: (kb|g.1152.peg.2835) or (kb|g.1152.peg.2108)

30. TRDR, EC 1.6.4.5, 1.8.1.9
   NADPH + H+ + trdox <=> NADP + trdrd  (cytosol_0)
   Genes: (kb|g.1152.peg.2907) or (kb|g.1152.peg.1261) or (kb|g.1152.peg.5607) or (kb|g.1152.peg.274) or (kb|g.1152.peg.189) or (kb|g.1152.peg.4916)

31. 2'-Deoxyuridine 5'-diphosphate:oxidized-thioredoxin, EC 1.17.4.1
   UDP + trdrd => H2O + dUDP + trdox  (cytosol_0)
   Genes: (kb|g.1152.peg.2835) or (kb|g.1152.peg.2108)

32. 5-Methylcytosine aminohydrolase, EC 3.5.4.1
   H2O + H+ + 5-Methylcytosine => NH3 + Thymine  (cytosol_0)
   Genes: (kb|g.1152.peg.83) or (kb|g.1152.peg.5532)

33. (S)-Dihydroorotate amidohydrolase, EC 3.5.2.3
   H2O + S-Dihydroorotate <=> H+ + N-Carbamoyl-L-aspartate  (cytosol_0)
   Genes: (kb|g.1152.peg.2991) or (kb|g.1152.peg.6174)

34. N-Carbamoyl-beta-alanine amidohydrolase, EC 3.5.1.6
   H2O + 2 H+ + 3-Ureidopropanoate => CO2 + NH3 + beta-Alanine  (cytosol_0)
   Genes: (kb|g.1152.peg.1979) or (kb|g.1152.peg.5957) or (kb|g.1152.peg.968)

35. 3-Ureidoisobutyrate amidohydrolase, EC 3.5.1.6
   H2O + 2 H+ + 3-Ureidoisobutyrate => CO2 + NH3 + 3-Aminoisobutanoate  (cytosol_0)
   Genes: (kb|g.1152.peg.1979) or (kb|g.1152.peg.5957) or (kb|g.1152.peg.968)

36. Carbon-dioxide:L-glutamine amido-ligase (ADP-forming,, EC 6.3.5.5
   H2O + 2 ATP + L-Glutamine + H2CO3 => 2 ADP + Phosphate + L-Glutamate + H+ + Carbamoylphosphate  (cytosol_0)
   Genes: (kb|g.1152.peg.2747) and (kb|g.1152.peg.2997)

37. Carbamoyl-phosphate:L-aspartate carbamoyltransferase, EC 2.1.3.2
   L-Aspartate + Carbamoylphosphate => Phosphate + 2 H+ + N-Carbamoyl-L-aspartate  (cytosol_0)
   Genes: kb|g.1152.peg.2871

38. ITP:cytidine 5'-phosphotransferase, EC 2.7.1.48
   ITP + Cytidine <=> CMP + IDP  (cytosol_0)
   Genes: kb|g.1152.peg.390

Subsystem: Pyrimidine metabolism